Coxiella_burnetii_RSA_493_SEED_model (dengxiao01/model_contorl): Alanine and Aspartate Metabolism
Organism: Coxiella burnetii RSA 493
3 reactions and 4 genes.
The model file names no subsystems; reactions are grouped by the subsystem or pathway that their identifiers have in BiGG, VMH, KEGG or MetaCyc, so a group may be only a fragment of its pathway.

1. mnxr153021c3, EC 6.3.5.4
   L-aspartate + L-glutamine + ATP + H2O → L-asparagine + diphosphate + H(+) + AMP + L-glutamate  (cytoplasm)
   Genes: peg.795 or peg.804

2. mnxr154806c3, EC 1.4.3.1, 1.4.3.16, 1.4.3.2, 1.4.3.3
   L-aspartate + O2 + H2O → oxaloacetate + NH4(+) + H2O2  (cytoplasm)
   Genes: peg.97

3. mnxr95693c3, EC 2.6.1.21, 5.1.1.1
   D-alanine ⇌ L-alanine  (cytoplasm)
   Genes: peg.832